Vitamin B12 metabolism in Escherichia coli O08
Subsystem of AGORA2 Escherichia coli O08, a genome-scale metabolic model of Escherichia coli O08, version 2.01. It holds 21 reactions and 14 genes.

1. adenosylcobinamide amidohydrolase (ADCOBASr), EC 3.5.1.90
   adenosyl-cobyric acid + 1-Aminopropan-2-ol <=> Adenosyl cobinamide + H2O  (cytosol)
   Genes: WP_001307158.1

2. Adenosyl cobinamide kinase (ADOCBIK), EC 2.7.1.156
   Adenosyl cobinamide + ATP => Adenosyl cobinamide phosphate + ADP + H+  (cytosol)
   Genes: C202_RS14445 or (C202_RS23670 or WP_000951798.1)

3. Adenosyl cobinamide phosphate guanyltransferase (ACBIPGT), EC 2.7.1.156
   Adenosyl cobinamide phosphate + GTP + H+ => Adenosine-GDP-cobinamide + Diphosphate  (cytosol)
   Genes: 1227814.3.1981_35.peg

4. Adenosylcobalamin 5-phosphate synthase (ADOCBLS), EC 3.1.3.73
   Adenosine-GDP-cobinamide + N1-(alpha-D-ribosyl)-5,6-dimethylbenzimidazole => Adenosylcobalamin + GMP + H+  (cytosol)
   Genes: 1227814.3.1980_37.peg

5. cob(I)alamin adenosyltransferase (CBLAT), EC 2.5.1.17
   ATP + Cob(I)alamin + H+ <=> Adenosylcobalamin + triphosphate(5-)  (cytosol)

6. Cobinamide adenyltransferase (CBIAT), EC 2.5.1.17
   ATP + Cobinamide + H+ <=> Adenosyl cobinamide + triphosphate(5-)  (cytosol)
   Genes: C202_RS18040

7. Adenosyl cobinamide kinase (GTP) (ADOCBIK2), EC 2.7.1.156
   Adenosyl cobinamide + GTP => Adenosyl cobinamide phosphate + GDP + H+  (cytosol)
   Genes: C202_RS14445 or (C202_RS23670 or WP_000951798.1)

8. adenosylcobinamide-phosphate synthase (ADCPS1), EC 6.3.1.10
   adenosyl-cobyric acid + 1-Aminopropan-2-ol + ATP => Adenosyl cobinamide + ADP + H+ + phosphate  (cytosol)
   Genes: 1227814.3.1075.peg

9. adenosylcobinamide-phosphate synthase (ADCPS2), EC 6.3.1.10
   adenosyl-cobyric acid + D-1-Aminopropan-2-ol O-phosphate + ATP => Adenosyl cobinamide phosphate + ADP + H+ + phosphate  (cytosol)
   Genes: 1227814.3.1075.peg

10. precorrin-4 C11-methyltransferase (CPC4MT), EC 2.1.1.133
   S-Adenosyl-L-methionine + cobalt-precorrin 4 => S-Adenosyl-L-homocysteine + cobalt-precorrin 5 + H+  (cytosol)

11. S adenosyl L methionine precorrin 1 C methyltransferase (P1CM)
   S-Adenosyl-L-methionine + Precorrin 1 <=> S-Adenosyl-L-homocysteine + dihydrosirohydrochlorin  (cytosol)
   Genes: C202_RS07835

12. S adenosyl L methionine uroporphyrinogen III C methyltransferase (UPP3MT3)
   S-Adenosyl-L-methionine + Uroporphyrinogen III <=> S-Adenosyl-L-homocysteine + H+ + Precorrin 1  (cytosol)
   Genes: C202_RS07835

13. sirohydrochlorin dehydrogenase (NAD) (SHCHD2), EC 1.3.1.76, 2.1.1.107
   dihydrosirohydrochlorin + NAD+ => H+ + NADH + sirohydrochlorin  (cytosol)
   Genes: 1227814.3.3352_1_2.peg or 1227814.3.3352_1_2.peg

14. sirohydrochlorin ferrochelatase (SHCHF), EC 2.1.1.107, 1.3.1.76, 4.99.1.4
   Fe2+ + sirohydrochlorin => 3 H+ + Siroheme  (cytosol)
   Genes: C202_RS07835

15. precorrin-5 C1-methyltransferase (CPC5MT), EC 2.1.1.-
   S-Adenosyl-L-methionine + cobalt-precorrin 5 + H2O => Acetaldehyde + S-Adenosyl-L-homocysteine + cobalt-precorrin 6 + H+  (cytosol)

16. Oxygen Independent coproporphyrinogen-III oxidase (CPPPGO2), EC 1.3.99.22
   2 S-Adenosyl-L-methionine + Coproporphyrinogen III => 2 CO2 + 2 5-Deoxyadenosine + 2 L-methionine + Protoporphyrinogen IX  (cytosol)
   Genes: C202_RS05345

17. protoporphyrinogen oxidase (anaerobic) (PPPGO3), EC 1.3.3.4
   3 Fumarate + Protoporphyrinogen IX => Protoporphyrin + 3 Succinate  (cytosol)
   Genes: C202_RS05405

18. cob(II)yrinic acid a,c-diamide reductase (CYRDAR), EC 1.16.8.1
   2 Cob(II)yrinate a,c diamide + NADH => 2 Cob(I)yrinate a,c diamide + H+ + NAD+  (cytosol)

19. cob(I)yrinic acid a,c-diamide adenosyltransferase (CYRDAAT), EC 2.5.1.17
   ATP + Cob(I)yrinate a,c diamide + H+ => Adenosyl cobyrinate diamide + triphosphate(5-)  (cytosol)
   Genes: 1227814.3.1240_29.peg

20. L threonine kinase (LTHRK), EC 2.7.1.177
   ATP + L-threonine => ADP + H+ + L-Threonine O-3-phosphate  (cytosol)

21. alpha-ribazole 5-phosphate phosphatase (RZ5PP), EC 3.1.3.-
   N1-(5-Phospho-alpha-D-ribosyl)-5,6-dimethylbenzimidazole + H2O => phosphate + N1-(alpha-D-ribosyl)-5,6-dimethylbenzimidazole  (cytosol)
   Genes: C202_RS21025